Pathway: Biosynthesis of cofactors - Kosakonia sp. CCTCC M2018092 (part 1 of 2)
KEGG pathway kot01240
Organism: Kosakonia sp. CCTCC M2018092 (Prokaryotes > Bacteria > Enterobacteria > Kosakonia)
Genes are placed on KEGG's reference pathway by orthology. The organism may not use every step.
Class: Pathway map

## Heme biosynthesis, plants and bacteria, glutamate => heme (module M00121, complete in this genome)
1. L-Glutamate => L-Glutamyl-tRNA(Glu). tRNA(Glu) + L-Glutamate + ATP <=> L-Glutamyl-tRNA(Glu) + Diphosphate + AMP (R05578, EC 6.1.1.17). Catalysed by glutamyl-tRNA synthetase: EH164_06315.
2. L-Glutamyl-tRNA(Glu) => (S)-4-Amino-5-oxopentanoate. L-Glutamyl-tRNA(Glu) + NADPH + H+ <=> (S)-4-Amino-5-oxopentanoate + tRNA(Glu) + NADP+ (R04109, EC 1.2.1.70). Catalysed by glutamyl-tRNA reductase: EH164_10455.
3. (S)-4-Amino-5-oxopentanoate => 5-Aminolevulinate. 5-Aminolevulinate <=> (S)-4-Amino-5-oxopentanoate (R02272, EC 5.4.3.8). Catalysed by glutamate-1-semialdehyde 2,1-aminomutase: hemL (EH164_18280).
4. 5-Aminolevulinate => Porphobilinogen. 2 5-Aminolevulinate <=> Porphobilinogen + 2 H2O (R00036, EC 4.2.1.24). Catalysed by porphobilinogen synthase: EH164_17420.
5. Porphobilinogen => Hydroxymethylbilane. 4 Porphobilinogen + H2O <=> Hydroxymethylbilane + 4 Ammonia (R00084, EC 2.5.1.61). Catalysed by hydroxymethylbilane synthase: EH164_21465.
6. Hydroxymethylbilane => Uroporphyrinogen III. Hydroxymethylbilane <=> Uroporphyrinogen III + H2O (R03165, EC 4.2.1.75). Catalysed by uroporphyrinogen-III synthase: EH164_21470.
7. Uroporphyrinogen III => Coproporphyrinogen III. Uroporphyrinogen III <=> Coproporphyrinogen III + 4 CO2 (R03197, EC 4.1.1.37). Catalysed by uroporphyrinogen decarboxylase: EH164_21050.
8. Coproporphyrinogen III => Protoporphyrinogen IX. Coproporphyrinogen III + Oxygen <=> Protoporphyrinogen IX + 2 CO2 + 2 H2O (R03220, EC 1.3.3.3). Catalysed by coproporphyrinogen III oxidase: EH164_06170. Alternatively: Coproporphyrinogen III + 2 S-Adenosyl-L-methionine <=> Protoporphyrinogen IX + 2 CO2 + 2 L-Methionine + 2 5'-Deoxyadenosine (R06895, EC 1.3.98.3). Catalysed by oxygen-independent coproporphyrinogen III oxidase: EH164_06835, hemN (EH164_22110).
9. Protoporphyrinogen IX => Protoporphyrin. Protoporphyrinogen IX + 3 Quinone <=> Protoporphyrin + 3 Hydroquinone (R09489, EC 1.3.5.3). Catalysed by menaquinone-dependent protoporphyrinogen oxidase: EH164_21225. Alternatively: Protoporphyrinogen IX + 3 Acceptor <=> Protoporphyrin + 3 Reduced acceptor (R12605, EC 1.3.99.-). Catalysed by protoporphyrinogen IX oxidase: EH164_12480.
10. Protoporphyrin => Heme. Protoporphyrin + Fe2+ <=> Heme + 2 H+ (R00310, EC 4.98.1.1). Catalysed by protoporphyrin/coproporphyrin ferrochelatase: EH164_16655.

## Pimeloyl-ACP biosynthesis, BioC-BioH pathway, malonyl-ACP => pimeloyl-ACP (module M00572, complete in this genome)
1. Malonyl-[acyl-carrier protein] => Malonyl-[acp] methyl ester. S-Adenosyl-L-methionine + Malonyl-[acyl-carrier protein] <=> S-Adenosyl-L-homocysteine + Malonyl-[acp] methyl ester (R09543, EC 2.1.1.197). Catalysed by malonyl-CoA O-methyltransferase: bioC (EH164_15440).
2. Malonyl-[acp] methyl ester => 3-Ketoglutaryl-[acp] methyl ester. Malonyl-[acp] methyl ester + Malonyl-[acyl-carrier protein] <=> 3-Ketoglutaryl-[acp] methyl ester + CO2 + Acyl-carrier protein (R10115, EC 2.3.1.179, 2.3.1.41). Catalysed by 3-oxoacyl-[acyl-carrier-protein] synthase I: EH164_06955; 3-oxoacyl-[acyl-carrier-protein] synthase II: EH164_13775, fabF (EH164_18025), EH164_21605.
3. 3-Ketoglutaryl-[acp] methyl ester => 3-Hydroxyglutaryl-[acp] methyl ester. 3-Ketoglutaryl-[acp] methyl ester + NADPH + H+ <=> 3-Hydroxyglutaryl-[acp] methyl ester + NADP+ (R10116, EC 1.1.1.100). Catalysed by 3-oxoacyl-[acyl-carrier protein] reductase: EH164_08775, fabG (EH164_13785), EH164_14285, EH164_16310, EH164_21595.
4. 3-Hydroxyglutaryl-[acp] methyl ester => Enoylglutaryl-[acp] methyl ester. 3-Hydroxyglutaryl-[acp] methyl ester <=> Enoylglutaryl-[acp] methyl ester + H2O (R10117, EC 4.2.1.59). Catalysed by 3-hydroxyacyl-[acyl-carrier-protein] dehydratase: EH164_18160.
5. Enoylglutaryl-[acp] methyl ester => Glutaryl-[acp] methyl ester. Enoylglutaryl-[acp] methyl ester + NADPH + H+ <=> Glutaryl-[acp] methyl ester + NADP+ (R10118, EC 1.3.1.10). Catalysed by enoyl-[acyl-carrier protein] reductase I: fabI (EH164_10845).
6. Glutaryl-[acp] methyl ester => 3-Ketopimeloyl-[acp] methyl ester. Glutaryl-[acp] methyl ester + Malonyl-[acyl-carrier protein] <=> 3-Ketopimeloyl-[acp] methyl ester + CO2 + Acyl-carrier protein (R10119, EC 2.3.1.179, 2.3.1.41). Catalysed by 3-oxoacyl-[acyl-carrier-protein] synthase I: EH164_06955; 3-oxoacyl-[acyl-carrier-protein] synthase II: EH164_13775, fabF, EH164_21605.
7. 3-Ketopimeloyl-[acp] methyl ester => 3-Hydroxypimeloyl-[acp] methyl ester. 3-Ketopimeloyl-[acp] methyl ester + NADPH + H+ <=> 3-Hydroxypimeloyl-[acp] methyl ester + NADP+ (R10120, EC 1.1.1.100). Catalysed by 3-oxoacyl-[acyl-carrier protein] reductase: EH164_08775, fabG, EH164_14285, EH164_16310, EH164_21595.
8. 3-Hydroxypimeloyl-[acp] methyl ester => Enoylpimeloyl-[acp] methyl ester. 3-Hydroxypimeloyl-[acp] methyl ester <=> Enoylpimeloyl-[acp] methyl ester + H2O (R10121, EC 4.2.1.59). Catalysed by 3-hydroxyacyl-[acyl-carrier-protein] dehydratase: EH164_18160.
9. Enoylpimeloyl-[acp] methyl ester => Pimeloyl-[acyl-carrier protein] methyl ester. Enoylpimeloyl-[acp] methyl ester + NADPH + H+ <=> Pimeloyl-[acyl-carrier protein] methyl ester + NADP+ (R10122, EC 1.3.1.10). Catalysed by enoyl-[acyl-carrier protein] reductase I: fabI.
10. Pimeloyl-[acyl-carrier protein] methyl ester => Pimeloyl-[acyl-carrier protein]. Pimeloyl-[acyl-carrier protein] methyl ester + H2O <=> Pimeloyl-[acyl-carrier protein] + Methanol (R09725, EC 3.1.1.85). Catalysed by pimeloyl-[acyl-carrier protein] methyl ester esterase: bioH (EH164_01530).

## Riboflavin biosynthesis, plants and bacteria, GTP => riboflavin/FMN/FAD (module M00125, complete in this genome)
1. GTP => 2,5-Diamino-6-(5-phospho-D-ribosylamino)pyrimidin-4(3H)-one. GTP + 4 H2O <=> Formate + 2,5-Diamino-6-(5-phospho-D-ribosylamino)pyrimidin-4(3H)-one + 2 Orthophosphate (R00425, EC 3.5.4.25). Catalysed by GTP cyclohydrolase II: ribA (EH164_10780).
2. 2,5-Diamino-6-(5-phospho-D-ribosylamino)pyrimidin-4(3H)-one => 5-Amino-6-(5'-phosphoribosylamino)uracil. 2,5-Diamino-6-(5-phospho-D-ribosylamino)pyrimidin-4(3H)-one + H2O <=> 5-Amino-6-(5'-phosphoribosylamino)uracil + Ammonia (R03459, EC 3.5.4.26). Catalysed by diaminohydroxyphosphoribosylaminopyrimidine deaminase / 5-amino-6-(5-phosphoribosylamino)uracil reductase: ribD (EH164_17105).
3. 5-Amino-6-(5'-phosphoribosylamino)uracil => 5-Amino-6-(5'-phospho-D-ribitylamino)uracil. 5-Amino-6-(5'-phospho-D-ribitylamino)uracil + NADP+ <=> 5-Amino-6-(5'-phosphoribosylamino)uracil + NADPH + H+ (R03458, EC 1.1.1.193). Catalysed by diaminohydroxyphosphoribosylaminopyrimidine deaminase / 5-amino-6-(5-phosphoribosylamino)uracil reductase: ribD.
4. 5-Amino-6-(5'-phospho-D-ribitylamino)uracil => 5-Amino-6-(1-D-ribitylamino)uracil. 5-Amino-6-(5'-phospho-D-ribitylamino)uracil + H2O <=> 5-Amino-6-(1-D-ribitylamino)uracil + Orthophosphate (R07280, EC 3.1.3.104). Catalysed by FMN hydrolase / 5-amino-6-(5-phospho-D-ribitylamino)uracil phosphatase: yigB (EH164_21430).
5. New starting compound: D-Ribulose 5-phosphate => L-3,4-Dihydroxybutan-2-one 4-phosphate. D-Ribulose 5-phosphate <=> L-3,4-Dihydroxybutan-2-one 4-phosphate + Formate (R07281, EC 4.1.99.12). Catalysed by 3,4-dihydroxy 2-butanone 4-phosphate synthase: ribB (EH164_02970).
6. 5-Amino-6-(1-D-ribitylamino)uracil + L-3,4-Dihydroxybutan-2-one 4-phosphate => 6,7-Dimethyl-8-(D-ribityl)lumazine. 5-Amino-6-(1-D-ribitylamino)uracil + L-3,4-Dihydroxybutan-2-one 4-phosphate <=> 6,7-Dimethyl-8-(D-ribityl)lumazine + 2 H2O + Orthophosphate (R04457, EC 2.5.1.78). Catalysed by 6,7-dimethyl-8-ribityllumazine synthase: EH164_17100.
7. 6,7-Dimethyl-8-(D-ribityl)lumazine => Riboflavin. 2 6,7-Dimethyl-8-(D-ribityl)lumazine <=> Riboflavin + 5-Amino-6-(1-D-ribitylamino)uracil (R00066, EC 2.5.1.9). Catalysed by riboflavin synthase: EH164_12620.
8. Riboflavin => FMN. ATP + Riboflavin <=> ADP + FMN (R00549, EC 2.7.1.26). Catalysed by riboflavin kinase / FMN adenylyltransferase: EH164_18835.
9. FMN => FAD. ATP + FMN <=> Diphosphate + FAD (R00161, EC 2.7.7.2). Catalysed by riboflavin kinase / FMN adenylyltransferase: EH164_18835.

## Menaquinone biosynthesis, chorismate (+ polyprenyl-PP) => menaquinol (module M00116, complete in this genome)
1. Chorismate <=> Isochorismate (R01717, EC 5.4.4.2). Catalysed by menaquinone-specific isochorismate synthase: menF (EH164_07220).
2. Isochorismate => 2-Succinyl-5-enolpyruvyl-6-hydroxy-3-cyclohexene-1-carboxylate. Isochorismate + 2-Oxoglutarate <=> 2-Succinyl-5-enolpyruvyl-6-hydroxy-3-cyclohexene-1-carboxylate + CO2 (R08165, EC 2.2.1.9). Catalysed by 2-succinyl-5-enolpyruvyl-6-hydroxy-3-cyclohexene-1-carboxylate synthase: EH164_07225.
3. 2-Succinyl-5-enolpyruvyl-6-hydroxy-3-cyclohexene-1-carboxylate => (1R,6R)-6-Hydroxy-2-succinylcyclohexa-2,4-diene-1-carboxylate. 2-Succinyl-5-enolpyruvyl-6-hydroxy-3-cyclohexene-1-carboxylate <=> (1R,6R)-6-Hydroxy-2-succinylcyclohexa-2,4-diene-1-carboxylate + Pyruvate (R08166, EC 4.2.99.20). Catalysed by 2-succinyl-6-hydroxy-2,4-cyclohexadiene-1-carboxylate synthase: EH164_07230.
4. (1R,6R)-6-Hydroxy-2-succinylcyclohexa-2,4-diene-1-carboxylate => 2-Succinylbenzoate. 2-Succinylbenzoate + H2O <=> (1R,6R)-6-Hydroxy-2-succinylcyclohexa-2,4-diene-1-carboxylate (R04031, EC 4.2.1.113). Catalysed by o-succinylbenzoate synthase: EH164_07240.
5. 2-Succinylbenzoate => 2-Succinylbenzoyl-CoA. ATP + 2-Succinylbenzoate + CoA <=> AMP + Diphosphate + 2-Succinylbenzoyl-CoA (R04030, EC 6.2.1.26). Catalysed by o-succinylbenzoate---CoA ligase: EH164_07245.
6. 2-Succinylbenzoyl-CoA => 1,4-Dihydroxy-2-naphthoyl-CoA. 2-Succinylbenzoyl-CoA <=> 1,4-Dihydroxy-2-naphthoyl-CoA + H2O (R07263, EC 4.1.3.36). Catalysed by naphthoate synthase: menB (EH164_07235).
7. 1,4-Dihydroxy-2-naphthoyl-CoA => 1,4-Dihydroxy-2-naphthoate. 1,4-Dihydroxy-2-naphthoyl-CoA + H2O <=> 1,4-Dihydroxy-2-naphthoate + CoA (R07262, EC 3.1.2.28). Catalysed by 1,4-dihydroxy-2-naphthoyl-CoA hydrolase: EH164_12715.
8. 1,4-Dihydroxy-2-naphthoate + all-trans-Polyprenyl diphosphate => Demethylmenaquinol. all-trans-Polyprenyl diphosphate + 1,4-Dihydroxy-2-naphthoate <=> Demethylmenaquinol + Diphosphate + CO2 (R10757, EC 2.5.1.74). Catalysed by 1,4-dihydroxy-2-naphthoate polyprenyltransferase: EH164_21845.
9. Demethylmenaquinol => Menaquinol. Demethylmenaquinol + S-Adenosyl-L-methionine <=> Menaquinol + S-Adenosyl-L-homocysteine (R09736, EC 2.1.1.163). Catalysed by demethylmenaquinone methyltransferase / 2-methoxy-6-polyprenyl-1,4-benzoquinol methylase: ubiE (EH164_21320).

## Ubiquinone biosynthesis, prokaryotes, chorismate (+ polyprenyl-PP) => ubiquinol (module M00117, complete in this genome)
1. Chorismate <=> 4-Hydroxybenzoate. 4-Hydroxybenzoate + Pyruvate <=> Chorismate (R01302, EC 4.1.3.40). Catalysed by chorismate lyase: EH164_20800.
2. 4-Hydroxybenzoate + all-trans-Polyprenyl diphosphate => 4-Hydroxy-3-polyprenylbenzoate. all-trans-Polyprenyl diphosphate + 4-Hydroxybenzoate <=> 4-Hydroxy-3-polyprenylbenzoate + Diphosphate (R05000, EC 2.5.1.39). Catalysed by 4-hydroxybenzoate polyprenyltransferase: EH164_20795.
3. 4-Hydroxy-3-polyprenylbenzoate => 2-Polyprenylphenol. 2-Polyprenylphenol + CO2 <=> 4-Hydroxy-3-polyprenylbenzoate (R04985, EC 4.1.1.98). Catalysed by 4-hydroxy-3-polyprenylbenzoate decarboxylase: EH164_21280; flavin prenyltransferase: EH164_07020.
4. 2-Polyprenylphenol => 2-Polyprenyl-6-hydroxyphenol. 2-Polyprenylphenol + NADPH + H+ + Oxygen <=> 2-Polyprenyl-6-hydroxyphenol + NADP+ + H2O (R08768, EC 1.14.13.240). Catalysed by 2-polyprenylphenol 6-hydroxylase: EH164_03630.
5. 2-Polyprenyl-6-hydroxyphenol => 2-Polyprenyl-6-methoxyphenol. 2-Polyprenyl-6-hydroxyphenol + S-Adenosyl-L-methionine <=> 2-Polyprenyl-6-methoxyphenol + S-Adenosyl-L-homocysteine (R08769, EC 2.1.1.222). Catalysed by 2-polyprenyl-6-hydroxyphenyl methylase / 3-demethylubiquinone-9 3-methyltransferase: ubiG (EH164_07310).
6. 2-Polyprenyl-6-methoxyphenol => 2-Methoxy-6-all-trans-polyprenyl-1,4-benzoquinol. 2-Polyprenyl-6-methoxyphenol + Oxygen <=> 2-Methoxy-6-all-trans-polyprenyl-1,4-benzoquinol + H2O (R12658, EC 1.14.13.-). Catalysed by 2-octaprenyl-6-methoxyphenol hydroxylase: EH164_03625.
7. 2-Methoxy-6-all-trans-polyprenyl-1,4-benzoquinol => 5-Methoxy-2-methyl-3-(all-trans-polyprenyl)benzene-1,4-diol. S-Adenosyl-L-methionine + 2-Methoxy-6-all-trans-polyprenyl-1,4-benzoquinol <=> S-Adenosyl-L-homocysteine + 5-Methoxy-2-methyl-3-(all-trans-polyprenyl)benzene-1,4-diol (R09737, EC 2.1.1.201). Catalysed by demethylmenaquinone methyltransferase / 2-methoxy-6-polyprenyl-1,4-benzoquinol methylase: ubiE.
8. 5-Methoxy-2-methyl-3-(all-trans-polyprenyl)benzene-1,4-diol => 3-Demethylubiquinol. 5-Methoxy-2-methyl-3-(all-trans-polyprenyl)benzene-1,4-diol + Reduced acceptor + Oxygen <=> 3-Demethylubiquinol + Acceptor + H2O (R12067, EC 1.14.99.60). Catalysed by 3-demethoxyubiquinol 3-hydroxylase: EH164_15905.
9. 3-Demethylubiquinol => Ubiquinol. S-Adenosyl-L-methionine + 3-Demethylubiquinol <=> S-Adenosyl-L-homocysteine + Ubiquinol (R12657, EC 2.1.1.64). Catalysed by 2-polyprenyl-6-hydroxyphenyl methylase / 3-demethylubiquinone-9 3-methyltransferase: ubiG.

## Tetrahydrofolate biosynthesis, GTP => THF (module M00126, complete in this genome)
1. GTP => Formamidopyrimidine nucleoside triphosphate. GTP + H2O <=> Formamidopyrimidine nucleoside triphosphate (R00428, EC 3.5.4.16). Catalysed by GTP cyclohydrolase IA: folE (EH164_07555).
2. Formamidopyrimidine nucleoside triphosphate => 2,5-Diaminopyrimidine nucleoside triphosphate. Formamidopyrimidine nucleoside triphosphate + H2O <=> 2,5-Diaminopyrimidine nucleoside triphosphate + Formate (R05046, EC 3.5.4.16). Catalysed by GTP cyclohydrolase IA: folE.
3. 2,5-Diaminopyrimidine nucleoside triphosphate <=> 2,5-Diamino-6-(5'-triphosphoryl-3',4'-trihydroxy-2'-oxopentyl)-amino-4-oxopyrimidine (R05048, EC 3.5.4.16). Catalysed by GTP cyclohydrolase IA: folE.
4. 2,5-Diamino-6-(5'-triphosphoryl-3',4'-trihydroxy-2'-oxopentyl)-amino-4-oxopyrimidine => 7,8-Dihydroneopterin 3'-triphosphate. 7,8-Dihydroneopterin 3'-triphosphate + H2O <=> 2,5-Diamino-6-(5'-triphosphoryl-3',4'-trihydroxy-2'-oxopentyl)-amino-4-oxopyrimidine (R04639, EC 3.5.4.16). Catalysed by GTP cyclohydrolase IA: folE.
5. 7,8-Dihydroneopterin 3'-triphosphate => Dihydroneopterin phosphate. 7,8-Dihydroneopterin 3'-triphosphate + H2O <=> Dihydroneopterin phosphate + Diphosphate (R04638, EC 3.6.1.67). Catalysed by dihydroneopterin triphosphate diphosphatase: EH164_09400.
6. Dihydroneopterin phosphate => 7,8-Dihydroneopterin. Reaction R04621. No gene is listed for this step.
  Alternative to steps 5-6: 7,8-Dihydroneopterin 3'-triphosphate => 7,8-Dihydroneopterin. 7,8-Dihydroneopterin 3'-triphosphate + 3 H2O <=> 7,8-Dihydroneopterin + 3 Orthophosphate (R04620, EC 3.1.3.1). Catalysed by alkaline phosphatase: EH164_17370.
7. 7,8-Dihydroneopterin => 6-(Hydroxymethyl)-7,8-dihydropterin. 7,8-Dihydroneopterin <=> Glycolaldehyde + 6-(Hydroxymethyl)-7,8-dihydropterin (R03504, EC 4.1.2.25). Catalysed by 7,8-dihydroneopterin aldolase/epimerase/oxygenase: EH164_02930.
8. 6-(Hydroxymethyl)-7,8-dihydropterin => 6-Hydroxymethyl-7,8-dihydropterin diphosphate. ATP + 6-(Hydroxymethyl)-7,8-dihydropterin <=> AMP + 6-Hydroxymethyl-7,8-dihydropterin diphosphate (R03503, EC 2.7.6.3). Catalysed by 2-amino-4-hydroxy-6-hydroxymethyldihydropteridine diphosphokinase: EH164_18345.
9. From the product of step 7: 6-(Hydroxymethyl)-7,8-dihydropterin => Dihydropteroate. 6-(Hydroxymethyl)-7,8-dihydropterin + 4-Aminobenzoate <=> Dihydropteroate + H2O (R03066, EC 2.5.1.15). Catalysed by dihydropteroate synthase: EH164_02520.
10. From the product of step 8: 6-Hydroxymethyl-7,8-dihydropterin diphosphate => Dihydropteroate. 6-Hydroxymethyl-7,8-dihydropterin diphosphate + 4-Aminobenzoate <=> Diphosphate + Dihydropteroate (R03067, EC 2.5.1.15). Catalysed by dihydropteroate synthase: EH164_02520.
11. Dihydropteroate => Dihydrofolate. ATP + Dihydropteroate + L-Glutamate <=> ADP + Orthophosphate + Dihydrofolate (R02237, EC 6.3.2.12, 6.3.2.17). Catalysed by dihydrofolate synthase / folylpolyglutamate synthase: EH164_07000.
12. Dihydrofolate <=> Tetrahydrofolate. Tetrahydrofolate + NAD+ <=> Dihydrofolate + NADH + H+ (R00936, EC 1.5.1.3). Catalysed by dihydrofolate reductase: EH164_18770. Alternatively: Tetrahydrofolate + NADP+ <=> Dihydrofolate + NADPH + H+ (R00939, EC 1.5.1.3). Catalysed by dihydrofolate reductase: EH164_18770.

## Thiamine biosynthesis, prokaryotes, AIR (+ DXP/tyrosine) => TMP/TPP (module M00127, complete in this genome)
1. Sulfur-carrier protein => Adenylyl-[sulfur-carrier protein]. Sulfur-carrier protein + ATP <=> Adenylyl-[sulfur-carrier protein] + Diphosphate (R07459, EC 2.7.7.73). Catalysed by sulfur carrier protein ThiS adenylyltransferase: EH164_21075.
2. Adenylyl-[sulfur-carrier protein] => Thiocarboxy-[sulfur-carrier protein]. [Enzyme]-S-sulfanylcysteine + Adenylyl-[sulfur-carrier protein] + Reduced acceptor <=> AMP + Thiocarboxy-[sulfur-carrier protein] + [Enzyme]-cysteine + Acceptor (R07461, EC 2.8.1.4). Catalysed by tRNA uracil 4-sulfurtransferase: thiI (EH164_17055).
3. New starting compound: L-Tyrosine => Iminoglycine. L-Tyrosine + S-Adenosyl-L-methionine + Reduced acceptor <=> Iminoglycine + 4-Cresol + 5'-Deoxyadenosine + L-Methionine + Acceptor (R10246, EC 4.1.99.19). Catalysed by 2-iminoacetate synthase: thiH (EH164_21090).
4. 1-Deoxy-D-xylulose 5-phosphate + Iminoglycine + Thiocarboxy-[sulfur-carrier protein] => 2-[(2R,5Z)-2-Carboxy-4-methylthiazol-5(2H)-ylidene]ethyl phosphate. 1-Deoxy-D-xylulose 5-phosphate + Iminoglycine + Thiocarboxy-[sulfur-carrier protein] <=> 2-[(2R,5Z)-2-Carboxy-4-methylthiazol-5(2H)-ylidene]ethyl phosphate + Sulfur-carrier protein + 2 H2O (R10247, EC 2.8.1.10). Catalysed by thiazole synthase: EH164_21085.
5. 2-[(2R,5Z)-2-Carboxy-4-methylthiazol-5(2H)-ylidene]ethyl phosphate => 2-(2-Carboxy-4-methylthiazol-5-yl)ethyl phosphate. Reaction R09977. No gene is listed for this step.
6. New starting compound: Aminoimidazole ribotide => 4-Amino-2-methyl-5-(phosphooxymethyl)pyrimidine. Aminoimidazole ribotide + S-Adenosyl-L-methionine <=> 4-Amino-2-methyl-5-(phosphooxymethyl)pyrimidine + 5'-Deoxyadenosine + L-Methionine + Formate + CO (R03472, EC 4.1.99.17). Catalysed by phosphomethylpyrimidine synthase: thiC (EH164_21065).
7. 4-Amino-2-methyl-5-(phosphooxymethyl)pyrimidine => 4-Amino-5-hydroxymethyl-2-methylpyrimidine diphosphate. ATP + 4-Amino-2-methyl-5-(phosphooxymethyl)pyrimidine <=> ADP + 4-Amino-5-hydroxymethyl-2-methylpyrimidine diphosphate (R04509, EC 2.7.4.7). Catalysed by hydroxymethylpyrimidine/phosphomethylpyrimidine kinase: thiD (EH164_07855).
8. 4-Amino-5-hydroxymethyl-2-methylpyrimidine diphosphate + 2-(2-Carboxy-4-methylthiazol-5-yl)ethyl phosphate => Thiamin monophosphate. 4-Amino-5-hydroxymethyl-2-methylpyrimidine diphosphate + 2-(2-Carboxy-4-methylthiazol-5-yl)ethyl phosphate <=> Thiamin monophosphate + Diphosphate + CO2 (R10712, EC 2.5.1.3). Catalysed by thiamine-phosphate pyrophosphorylase: EH164_21070.
9. Thiamin monophosphate => Thiamin diphosphate. ATP + Thiamin monophosphate <=> ADP + Thiamin diphosphate (R00617, EC 2.7.4.16). Catalysed by thiamine-monophosphate kinase: EH164_17090.

## Siroheme biosynthesis, glutamyl-tRNA => siroheme (module M00846, complete in this genome)
1. L-Glutamyl-tRNA(Glu) => (S)-4-Amino-5-oxopentanoate. Reaction R04109 (EH164_10455), as in step 2 of module M00121.
2. (S)-4-Amino-5-oxopentanoate => 5-Aminolevulinate. Reaction R02272 (hemL), as in step 3 of module M00121.
3. 5-Aminolevulinate => Porphobilinogen. Reaction R00036 (EH164_17420), as in step 4 of module M00121.
4. Porphobilinogen => Hydroxymethylbilane. Reaction R00084 (EH164_21465), as in step 5 of module M00121.
5. Hydroxymethylbilane => Uroporphyrinogen III. Reaction R03165 (EH164_21470), as in step 6 of module M00121.
6. Uroporphyrinogen III => Precorrin 2. 2 S-Adenosyl-L-methionine + Uroporphyrinogen III <=> 2 S-Adenosyl-L-homocysteine + Precorrin 2 (R03194, EC 2.1.1.107). Catalysed by uroporphyrin-III C-methyltransferase / precorrin-2 dehydrogenase / sirohydrochlorin ferrochelatase: cobA (EH164_01670), cobA (EH164_04145); uroporphyrin-III C-methyltransferase: EH164_21475.
7. Precorrin 2 => Sirohydrochlorin. Precorrin 2 + NAD+ <=> Sirohydrochlorin + NADH + H+ (R03947, EC 1.3.1.76). Catalysed by uroporphyrin-III C-methyltransferase / precorrin-2 dehydrogenase / sirohydrochlorin ferrochelatase: cobA.
8. Sirohydrochlorin => Siroheme. Siroheme + 2 H+ <=> Fe2+ + Sirohydrochlorin (R02864, EC 4.99.1.4). Catalysed by uroporphyrin-III C-methyltransferase / precorrin-2 dehydrogenase / sirohydrochlorin ferrochelatase: cobA.

## Ubiquinone biosynthesis, O2-independent, prokaryotes, chorismate (+ polyprenyl-PP) => ubiquinol (module M00989, complete in this genome)
1. Chorismate <=> 4-Hydroxybenzoate. Reaction R01302 (EH164_20800), as in step 1 of module M00117.
2. 4-Hydroxybenzoate + all-trans-Polyprenyl diphosphate => 4-Hydroxy-3-polyprenylbenzoate. Reaction R05000 (EH164_20795), as in step 2 of module M00117.
3. 4-Hydroxy-3-polyprenylbenzoate => 2-Polyprenylphenol. Reaction R04985 (EH164_21280, EH164_07020), as in step 3 of module M00117.
4. 2-Polyprenylphenol => 2-Polyprenyl-6-hydroxyphenol. 2-Polyprenylphenol + Prephenate + Acceptor <=> 2-Polyprenyl-6-hydroxyphenol + Phenylpyruvate + CO2 + Reduced acceptor (R13439, EC 1.97.1.15). Catalysed by 2-(all-trans-polyprenyl)phenol 6-hydroxylase (prephenate) UbiU: EH164_02615; 2-(all-trans-polyprenyl)phenol 6-hydroxylase (prephenate) UbiV: EH164_02610.
5. 2-Polyprenyl-6-hydroxyphenol => 2-Polyprenyl-6-methoxyphenol. Reaction R08769 (ubiG), as in step 5 of module M00117.
6. 2-Polyprenyl-6-methoxyphenol => 2-Methoxy-6-all-trans-polyprenyl-1,4-benzoquinol. 2-Polyprenyl-6-methoxyphenol + Prephenate + Acceptor <=> 2-Methoxy-6-all-trans-polyprenyl-1,4-benzoquinol + Phenylpyruvate + CO2 + Reduced acceptor (R13440, EC 1.97.1.15). Catalysed by 2-(all-trans-polyprenyl)phenol 6-hydroxylase (prephenate) UbiU: EH164_02615; 2-(all-trans-polyprenyl)phenol 6-hydroxylase (prephenate) UbiV: EH164_02610.
7. 2-Methoxy-6-all-trans-polyprenyl-1,4-benzoquinol => 5-Methoxy-2-methyl-3-(all-trans-polyprenyl)benzene-1,4-diol. Reaction R09737 (ubiE), as in step 7 of module M00117.
8. 5-Methoxy-2-methyl-3-(all-trans-polyprenyl)benzene-1,4-diol => 3-Demethylubiquinol. 5-Methoxy-2-methyl-3-(all-trans-polyprenyl)benzene-1,4-diol + Prephenate + Acceptor <=> 3-Demethylubiquinol + Phenylpyruvate + CO2 + Reduced acceptor (R13441, EC 1.97.1.15). Catalysed by 2-(all-trans-polyprenyl)phenol 6-hydroxylase (prephenate) UbiU: EH164_02615; 2-(all-trans-polyprenyl)phenol 6-hydroxylase (prephenate) UbiV: EH164_02610.
9. 3-Demethylubiquinol => Ubiquinol. Reaction R12657 (ubiG), as in step 9 of module M00117.

## Pyridoxal phosphate biosynthesis, erythrose-4P => pyridoxal-P (module M00124, complete in this genome)
1. D-Erythrose 4-phosphate <=> 4-Phospho-D-erythronate. D-Erythrose 4-phosphate + NAD+ + H2O <=> 4-Phospho-D-erythronate + NADH + H+ (R01825, EC 1.2.1.72). Catalysed by D-erythrose 4-phosphate dehydrogenase: EH164_03555.
